Cardiolipin Biosynthesis CL(8:0/13:0/i-19:0/a-21:0) (SMP0228799)

Organism: Homo sapiens
Category: Metabolite Pathway / Metabolic

Description:
Cardiolipin (CL) is an important component of the inner mitochondrial membrane where it constitutes about 20% of the total lipid composition. It is essential for the optimal function of numerous enzymes that are involved in mitochondrial energy metabolism (Wikipedia). Cardiolipin biosynthesis occurs mainly in the mitochondria, but there also exists an alternative synthesis route for CDP-diacylglycerol that takes place in the endoplasmic reticulum. This second route may supplement this pathway. All membrane-localized enzymes are coloured dark green in the image. First, dihydroxyacetone phosphate (or glycerone phosphate) from glycolysis is used by the cytosolic enzyme glycerol-3-phosphate dehydrogenase [NAD(+)] to synthesize sn-glycerol 3-phosphate. Second, the mitochondrial outer membrane enzyme glycerol-3-phosphate acyltransferase esterifies an acyl-group to the sn-1 position of sn-glycerol 3-phosphate to form 1-acyl-sn-glycerol 3-phosphate (lysophosphatidic acid or LPA). Third, the enzyme 1-acyl-sn-glycerol-3-phosphate acyltransferase converts LPA into phosphatidic acid (PA or 1,2-diacyl-sn-glycerol 3-phosphate) by esterifying an acyl-group to the sn-2 position of the glycerol backbone. PA is then transferred to the inner mitochondrial membrane to continue cardiolipin synthesis. Fourth, magnesium-dependent phosphatidate cytidylyltransferase catalyzes the conversion of PA into CDP-diacylglycerol. Fifth, CDP-diacylglycerol--glycerol-3-phosphate 3-phosphatidyltransferase synthesizes phosphatidylglycerophosphate (PGP). Sixth, phosphatidylglycerophosphatase and protein-tyrosine phosphatase dephosphorylates PGP to form phosphatidylglycerol (PG). Last, cardiolipin synthase catalyzes the synthesis of cardiolipin by transferring a phosphatidyl group from a second CDP-diacylglycerol to PG. It requires a divalent metal cation cofactor.

Reactions among these elements:
1. Dihydroxyacetone phosphate + NADH => Glycerol 3-phosphate + NAD; catalyst: Glycerol-3-phosphate dehydrogenase [NAD(+)], cytoplasmic (GPD1)
2. Octanoyl-CoA + Glycerol 3-phosphate => Coenzyme A + LysoPA(8:0/0:0); catalyst: Glycerol-3-phosphate acyltransferase (GPAM)
3. LysoPA(8:0/0:0) + Tridecanoyl-CoA => Coenzyme A + PA(8:0/13:0); catalyst: 1-Acyl-sn-glycerol-3-phosphate acyltransferase epsilon

Proteins:
Glycerol-3-phosphate dehydrogenase [NAD(+)], cytoplasmic (GPD1, P21695); 1-Acyl-sn-glycerol-3-phosphate acyltransferase epsilon (AGPAT5, Q9NUQ2); Phosphatidate cytidylyltransferase 2 (CDS2, O95674); CDP-diacylglycerol--glycerol-3-phosphate 3-phosphatidyltransferase, mitochondrial (PGS1, Q32NB8); Phosphatidylglycerophosphatase and protein-tyrosine phosphatase 1 (PTPMT1, Q8WUK0); Cardiolipin synthase (CRLS1, Q9UJA2); Glycerol-3-phosphate acyltransferase

Genes in the diagram:
GPAM

Metabolites:
CDP-DG(i-19:0/a-21:0); Coenzyme A; Cytidine monophosphate; Cytidine triphosphate; Dihydroxyacetone phosphate; Glycerol 3-phosphate; Hydrogen Ion; LysoPA(8:0/0:0); NAD; NADH; Octanoyl-CoA; PA(8:0/13:0); PG(16:0/16:0); Phosphate; Pyrophosphate; Tridecanoyl-CoA; Water

References:
PMID 16678169, PMID 21173190, PMID 22409430, PMID 18238778, PMID 24549054, PMID 7772607, PMID 14702039, PMID 17974005